One subsystem of AGORA2 Clostridium perfringens C str JGS1495, a genome-scale metabolic model of Clostridium perfringens C str JGS1495, version 2.01: 18 reactions and 27 genes.

reaction | equation | compartment | EC | gene rule | PMID
1-Pyrroline-4-hydroxy-2-carboxylate aminohydrolase (decyclizing) | 1-Pyrroline-4-hydroxy-2-carboxylate + H2O + H+ ⇌ 2,5-Dioxopentanoate + Ammonium | cytosol | 3.5.4.22 | CPC_RS04965 | -
5-deoxyadenosine nuclosidase | 5-Deoxyadenosine + H2O → 5-deoxyribose + Adenine | cytosol | - | - | -
N-acetylornithine carbamoyltransferase | N(2)-acetyl-L-ornithine + Carbamoyl phosphate → N-Acetyl-L-citrulline + phosphate | cytosol | 2.1.3.9 | I6G60_RS14980 [WP_003457968.1] or I6G60_RS14975 [WP_003458019.1] | -
Adenosylmethionine Decarboxylase | S-Adenosyl-L-methionine + H+ → S-Adenosylmethioninamine + CO2 | cytosol | 4.1.1.50 | CPC_RS04875 | -
arginine decarboxylase | L-arginine + H+ → agmatinium(2+) + CO2 | cytosol | 4.1.1.19 | WP_003450152.1 or CPC_RS04880 | -
agmatinase | agmatinium(2+) + H2O → Putrescine + Urea | cytosol | 3.5.3.11 | CPC_RS04890 or WP_003450090.1 | -
4-Guanidinobutanoate amidinohydrolase | 4-Guanidinobutanoate + H2O ⇌ 4-Aminobutanoate + Urea | cytosol | - | CPC_RS12380 or WP_003452996.1 | -
L-Arginine:glycine amidinotransferase | 4-Aminobutanoate + L-arginine ⇌ 4-Guanidinobutanoate + Ornithine | cytosol | - | WP_003453088.1 or CPC_RS12685 | -
Creatinine iminohydrolase | creatinine + H2O + H+ ⇌ N-Methylhydantoin + Ammonium | cytosol | - | CPC_RS04975 | -
L-Erythro-4-Hydroxyglutamate:2-Oxoglutarate Aminotransferase | 2-Oxoglutarate + erythro-4-hydroxy-L-glutamate(1-) → 4-hydroxy-2-oxoglutarate(2-) + L-glutamate | cytosol | 2.6.1.1 | CPC_RS04070 or WP_004455809.1 or WP_003451317.1 or CPC_RS08130 or CPC_RS03245 | -
2-dehydro-3-deoxy-phosphogluconate aldolase | 4-hydroxy-2-oxoglutarate(2-) ⇌ glyoxylate + Pyruvate | cytosol | 4.1.2.14 | (CPC_RS11630 and CPC_RS11630) or CPC_RS11630 | -
glutamate 5-kinase | ATP + L-glutamate → ADP + L-Glutamate 5-phosphate | cytosol | 2.7.2.11 | CPC_RS06040 or proB [WP_003450599.1] | -
Glutamate-5-semialdehyde dehydrogenase, reversible | L-Glutamate 5-phosphate + H+ + NADPH ⇌ L-Glutamate 5-semialdehyde + NADP+ + phosphate | cytosol | 1.2.1.41 | CPC_RS06045 | -
gamma-glutamyl-gamma aminobutyric acid dehydrogenase | gamma-glutamyl-gamma-butyraldehyde + H2O + NADP+ ⇌ gamma-glutamyl-gamma aminobutyric acid + 2 H+ + NADPH | cytosol | 1.2.1.- | CPC_RS08400 or WP_003451663.1 | -
Gamma-glutamyl-gamma aminobutyric acid dehydrogenase, NAD | gamma-glutamyl-gamma-butyraldehyde + H2O + NAD+ ⇌ gamma-glutamyl-gamma aminobutyric acid + 2 H+ + NADH | cytosol | 1.2.1.- | WP_003451663.1 or CPC_RS08400 | -
methylthioadenosine nucleosidase | 5-Methylthioadenosine + H2O → 5-Methylthio-D-ribose + Adenine | cytosol | 3.2.2.16 | CPC_RS07005 and CPC_RS07005 | -
L-ProlineNADP+ 5-oxidoreductase | NADP+ + L-proline ⇌ 1-Pyrroline-5-carboxylate + 2 H+ + NADPH | cytosol | 1.5.1.2 | WP_003450994.1 or CPC_RS07260 | -
L-ProlineNAD+ 5-Oxidoreductase | NAD+ + L-proline → 1-Pyrroline-5-carboxylate + 2 H+ + NADH | cytosol | 1.5.1.2, 1.5.99.8 | WP_003450994.1 or CPC_RS07260 | -

Genes: CPC_RS04965, CPC_RS12380, WP_003452996.1, I6G60_RS14980, I6G60_RS14975, CPC_RS04875, CPC_RS04890, WP_003450090.1, WP_003453088.1, CPC_RS12685, WP_003450152.1, CPC_RS04880, CPC_RS04975, CPC_RS11630, CPC_RS04070, WP_004455809.1, WP_003451317.1, CPC_RS08130, CPC_RS03245, CPC_RS06045, CPC_RS08400, WP_003451663.1, CPC_RS06040, proB, CPC_RS07005, WP_003450994.1, CPC_RS07260

Subsystem: Arginine and proline metabolism